Arginine Biosynthesis in an organism or community that the file does not name
Subsystem of 2015_08_06_model (marichards/methanococcus), a genome-scale metabolic model of an organism or community that the file does not name. It holds 9 reactions and 8 genes.

- 2-Oxoglutarate + N-Acetylornithine ⇌ L-Glutamate + 2-Acetamido-5-oxopentanoate in the cytosol. N2-Acetyl-L-ornithine:2-oxoglutarate aminotransferase (EC 2.6.1.11), encoded by mmp1101.
- Acetyl-CoA + L-Glutamate → H + CoA + N-Acetyl-L-glutamate in the cytosol. Acetyl-CoA:L-glutamate N-acetyltransferase (EC 2.3.1.1), encoded by mmp0897.
- L-Glutamate + N-Acetylornithine ⇌ N-Acetyl-L-glutamate + Ornithine in the cytosol. N2-Acetyl-L-ornithine:L-glutamate N-acetyltransferase (EC 2.3.1.35), encoded by mmp0897.
- H + ATP + N-Acetyl-L-glutamate ⇌ ADP + n-acetylglutamyl-phosphate in the cytosol. ATP:N-acetyl-L-glutamate 5-phosphotransferase (EC 2.7.2.8), encoded by mmp0063.
- NADPH + n-acetylglutamyl-phosphate → NADP + Phosphate + 2-Acetamido-5-oxopentanoate in the cytosol. N-Acetyl-L-glutamate-5-semialdehyde:NADP+ 5-oxidoreductase (EC 1.2.1.38), encoded by mmp0116.
- Carbamoylphosphate + Ornithine → 2 H + Phosphate + Citrulline in the cytosol. Carbamoyl-phosphate:L-ornithine carbamoyltransferase (EC 2.1.3.3), encoded by mmp0553.
- ATP + L-Aspartate + Citrulline ⇌ L-Argininosuccinate + PPi + AMP in the cytosol. L-Citrulline:L-aspartate ligase (AMP-forming) (EC 6.3.4.5), encoded by mmp0073.
- L-Argininosuccinate ⇌ Fumarate + L-Arginine in the cytosol. N-(L-Argininosuccinate) arginie-lyase (EC 4.3.2.1), encoded by mmp0013.
- H2O + N-Acetylornithine ⇌ Acetate + Ornithine in the cytosol. N2-Acetyl-L-ornithine amidohydrolase (EC 3.5.1.14, 3.5.1.16), encoded by mmp1398.

Genes: mmp0013, mmp1101, mmp0073, mmp0897, mmp0116, mmp0553, mmp1398, mmp0063